Pathway: Biotin metabolism - Enterococcus faecalis Symbioflor 1
KEGG pathway efs00780
Organism: Enterococcus faecalis Symbioflor 1 (Prokaryotes > Bacteria > Bacilli > Enterococcus)
Projected from a reference pathway through KEGG orthologs, so not all of it need apply to this organism.
Class: Metabolism > Metabolism of cofactors and vitamins

Pimeloyl-ACP biosynthesis, BioC-BioH pathway, malonyl-ACP => pimeloyl-ACP (module M00572, partly present)
1) Malonyl-[acyl-carrier protein] => Malonyl-[acp] methyl ester. Reaction R09543. No gene is listed for this step.
2) Malonyl-[acp] methyl ester => 3-Ketoglutaryl-[acp] methyl ester. Malonyl-[acp] methyl ester + Malonyl-[acyl-carrier protein] <=> 3-Ketoglutaryl-[acp] methyl ester + CO2 + Acyl-carrier protein (R10115, EC 2.3.1.179). Catalysed by 3-oxoacyl-[acyl-carrier-protein] synthase II: fabF-1 (EFS1_0223), fabF-2 (EFS1_2289).
3) 3-Ketoglutaryl-[acp] methyl ester => 3-Hydroxyglutaryl-[acp] methyl ester. 3-Ketoglutaryl-[acp] methyl ester + NADPH + H+ <=> 3-Hydroxyglutaryl-[acp] methyl ester + NADP+ (R10116, EC 1.1.1.100). Catalysed by 3-oxoacyl-[acyl-carrier protein] reductase: EFS1_1423, fabG-1 (EFS1_1583), fabG-2 (EFS1_2290).
4) 3-Hydroxyglutaryl-[acp] methyl ester => Enoylglutaryl-[acp] methyl ester. 3-Hydroxyglutaryl-[acp] methyl ester <=> Enoylglutaryl-[acp] methyl ester + H2O (R10117, EC 4.2.1.59). Catalysed by 3-hydroxyacyl-[acyl-carrier-protein] dehydratase: fabZ-2 (EFS1_0224), fabZ-1 (EFS1_2287).
5) Enoylglutaryl-[acp] methyl ester => Glutaryl-[acp] methyl ester. Enoylglutaryl-[acp] methyl ester + NADPH + H+ <=> Glutaryl-[acp] methyl ester + NADP+ (R10118, EC 1.3.1.10). Catalysed by enoyl-[acyl-carrier protein] reductase I: fabI (EFS1_0222).
6) Glutaryl-[acp] methyl ester => 3-Ketopimeloyl-[acp] methyl ester. Glutaryl-[acp] methyl ester + Malonyl-[acyl-carrier protein] <=> 3-Ketopimeloyl-[acp] methyl ester + CO2 + Acyl-carrier protein (R10119, EC 2.3.1.179). Catalysed by 3-oxoacyl-[acyl-carrier-protein] synthase II: fabF-1, fabF-2.
7) 3-Ketopimeloyl-[acp] methyl ester => 3-Hydroxypimeloyl-[acp] methyl ester. 3-Ketopimeloyl-[acp] methyl ester + NADPH + H+ <=> 3-Hydroxypimeloyl-[acp] methyl ester + NADP+ (R10120, EC 1.1.1.100). Catalysed by 3-oxoacyl-[acyl-carrier protein] reductase: EFS1_1423, fabG-1, fabG-2.
8) 3-Hydroxypimeloyl-[acp] methyl ester => Enoylpimeloyl-[acp] methyl ester. 3-Hydroxypimeloyl-[acp] methyl ester <=> Enoylpimeloyl-[acp] methyl ester + H2O (R10121, EC 4.2.1.59). Catalysed by 3-hydroxyacyl-[acyl-carrier-protein] dehydratase: fabZ-2, fabZ-1.
9) Enoylpimeloyl-[acp] methyl ester => Pimeloyl-[acyl-carrier protein] methyl ester. Enoylpimeloyl-[acp] methyl ester + NADPH + H+ <=> Pimeloyl-[acyl-carrier protein] methyl ester + NADP+ (R10122, EC 1.3.1.10). Catalysed by enoyl-[acyl-carrier protein] reductase I: fabI.
10) Pimeloyl-[acyl-carrier protein] methyl ester => Pimeloyl-[acyl-carrier protein]. Reaction R09725. No gene is listed for this step.

Further reactions
- Biotin => Biotinyl-5'-AMP. ATP + Biotin <=> Diphosphate + Biotinyl-5'-AMP (R01074, EC 6.3.4.15). Catalysed by BirA family transcriptional regulator, biotin operon repressor / biotin---[acetyl-CoA-carboxylase] ligase: birA (EFS1_2656).
- Biotinyl-5'-AMP => Holo-[carboxylase]. Biotinyl-5'-AMP + Apo-[carboxylase] <=> AMP + Holo-[carboxylase] (R05145, EC 6.3.4.15). Catalysed by BirA family transcriptional regulator, biotin operon repressor / biotin---[acetyl-CoA-carboxylase] ligase: birA.
